One subsystem of SRR9222355.asm1 (Gibbons-Lab/2021_microbiome_course_data), a genome-scale metabolic model of an organism or community that the file does not name: 33 reactions.
The model file names no subsystems; reactions are grouped by the subsystem or pathway that their identifiers have in BiGG, VMH, KEGG or MetaCyc, so a group may be only a fragment of its pathway.

1. 1,4-alpha-D-glucan transport via diffusion (extracellular to periplasm) irreversible, EC 2.4.1.161
   1,4-alpha-D-glucan [extracellular space] → 1,4-alpha-D-glucan [periplasm]

2. 2 5 diketo D gluconate transport via diffusion  extracellular to periplasm
   2,5-diketo-D-gluconate [extracellular space] ⇌ 2,5-diketo-D-gluconate [periplasm]

3. P-aminobenzoyl glutamate transport via diffusion (extracellular to periplasm)
   4-aminobenzoyl-glutamate [extracellular space] ⇌ 4-aminobenzoyl-glutamate [periplasm]

4. Ai2 transport, outer membrane
   (2R,4S)-2-methyl-2,3,3,4-tetrahydroxytetrahydrofuran [extracellular space] ⇌ (2R,4S)-2-methyl-2,3,3,4-tetrahydroxytetrahydrofuran [periplasm]

5. L Alaninylhistidine transport via diffusion  extracellular to periplasm
   L alaninylhistidine [extracellular space] ⇌ L alaninylhistidine [periplasm]

6. L Alaninylleucine transport via diffusion  extracellular to periplasm
   L alaninylleucine [extracellular space] ⇌ L alaninylleucine [periplasm]

7. L Alaninylthreonine transport via diffusion  extracellular to periplasm
   L alaninylthreonine [extracellular space] ⇌ L alaninylthreonine [periplasm]

8. L Alaninyltryptophan transport via diffusion  extracellular to periplasm
   L alaninyltryptophan [extracellular space] ⇌ L alaninyltryptophan [periplasm]

9. Benzoate transport via diffusion (extracellular to periplasm)
   Benzoate [extracellular space] ⇌ Benzoate [periplasm]

10. L Carnosine transport via diffusion  extracellular to periplasm
   L-Carnosine [extracellular space] ⇌ L-Carnosine [periplasm]

11. Co transport via diffusion (extracellular to periplasm)
   Carbon monoxide [extracellular space] ⇌ Carbon monoxide [periplasm]
   Genes: none (spontaneous)

12. Creatine transport via diffusion  extracellular to periplasm
   Creatine cytosol [extracellular space] ⇌ Creatine cytosol [periplasm]

13. FAD transport, outer membrane
   FAD [periplasm] ⇌ FAD [extracellular space]

14. Ferric-dicitrate transport via ton system (extracellular)
   Fe(III)dicitrate [extracellular space] + H+ [periplasm] → Fe(III)dicitrate [periplasm] + H+ [cytosol]

15. Fe-enterobactin transport via ton system (extracellular)
   Fe-enterobactin [extracellular space] + H+ [periplasm] → Fe-enterobactin [periplasm] + H+ [cytosol]

16. FMN transport, outer membrane
   FMN C17H19N4O9P [periplasm] ⇌ FMN C17H19N4O9P [extracellular space]

17. L Glycinylglutamine transport via diffusion  extracellular to periplasm
   L glycinylglutamine [extracellular space] ⇌ L glycinylglutamine [periplasm]

18. L Histidinylglycine transport via diffusion  extracellular to periplasm
   L glycinylglutamate [extracellular space] ⇌ L glycinylglutamate [periplasm]

19. L Glycinylglycine transport via diffusion  extracellular to periplasm
   Glycylglycine [extracellular space] ⇌ Glycylglycine [periplasm]

20. L Glycinylmethionine transport via diffusion  extracellular to periplasm
   L Glycinylmethionine [extracellular space] ⇌ L Glycinylmethionine [periplasm]

21. L GlyPhe transport via diffusion  extracellular to periplasm
   Glycylphenylalanine [extracellular space] ⇌ Glycylphenylalanine [periplasm]

22. L Glycinylserine transport via diffusion  extracellular to periplasm
   L glycinylserine [extracellular space] ⇌ L glycinylserine [periplasm]

23. Bicarbonate transport via diffusion (extracellular to periplasm)
   Bicarbonate [extracellular space] ⇌ Bicarbonate [periplasm]

24. L Histidinylglycine transport via diffusion  extracellular to periplasm
   L histidinylglycine [extracellular space] ⇌ L histidinylglycine [periplasm]

25. L Histidinylhistidine transport via diffusion  extracellular to periplasm
   L histidinylhistidine [extracellular space] ⇌ L histidinylhistidine [periplasm]

26. Indole 3 acetate transport  exterior
   Indole 3 acetate [periplasm] ⇌ Indole 3 acetate [extracellular space]

27. Leucylleucine transport via diffusion  extracellular to periplasm
   Leucylleucine [extracellular space] ⇌ Leucylleucine [periplasm]

28. MaltoseMaltotriose transport via diffusion (extracellular to periplasm) irreversible
   Maltose [extracellular space] → Maltose [periplasm]

29. Cytosine transport in via diffusion
   5-Methylcytosine [extracellular space] ⇌ 5-Methylcytosine [periplasm]

30. Nitrogen exchange, diffusion (extra-organism to periplasm)
   Nitrogen [extracellular space] ⇌ Nitrogen [periplasm]

31. Salmochelin S4 Fe III transport via ton system extracellular
   H+ [periplasm] + Salmochelin-S4-Fe-III [extracellular space] → H+ [cytosol] + Salmochelin-S4-Fe-III [periplasm]

32. Trinitrotoluene transport via diffusion  extracellular to periplasm  irreversible
   2 4 6 Trinitrotoluene [extracellular space] → 2 4 6 Trinitrotoluene [periplasm]

33. Uridine transport via diffusion (extracellular to periplasm)
   Uridine [extracellular space] ⇌ Uridine [periplasm]

Subsystem: Transport, Outer Membrane